A KEGG organism pathway
Organism: Neisseria meningitidis alpha710 (serogroup B) (Prokaryotes > Bacteria > Betaproteobacteria > Neisseria)
Derived from the reference map by orthology, which does not show that the pathway is active here.

Reaction sequence 1:
(1) Malonyl-[acyl-carrier protein] => Malonyl-[acp] methyl ester. S-Adenosyl-L-methionine + Malonyl-[acyl-carrier protein] <=> S-Adenosyl-L-homocysteine + Malonyl-[acp] methyl ester (R09543, EC 2.1.1.197). Catalysed by malonyl-CoA O-methyltransferase: NMBB_0296, NMBB_0528.
(2) Malonyl-[acp] methyl ester => 3-Ketoglutaryl-[acp] methyl ester. Malonyl-[acp] methyl ester + Malonyl-[acyl-carrier protein] <=> 3-Ketoglutaryl-[acp] methyl ester + CO2 + Acyl-carrier protein (R10115, EC 2.3.1.179). Catalysed by 3-oxoacyl-[acyl-carrier-protein] synthase II: NMBB_0240, NMBB_1955.
(3) 3-Ketoglutaryl-[acp] methyl ester => 3-Hydroxyglutaryl-[acp] methyl ester. 3-Ketoglutaryl-[acp] methyl ester + NADPH + H+ <=> 3-Hydroxyglutaryl-[acp] methyl ester + NADP+ (R10116, EC 1.1.1.100). Catalysed by 3-oxoacyl-[acyl-carrier protein] reductase: NMBB_2191.
(4) 3-Hydroxyglutaryl-[acp] methyl ester => Enoylglutaryl-[acp] methyl ester. 3-Hydroxyglutaryl-[acp] methyl ester <=> Enoylglutaryl-[acp] methyl ester + H2O (R10117, EC 4.2.1.59). Catalysed by 3-hydroxyacyl-[acyl-carrier-protein] dehydratase: fabZ (NMBB_0187).
(5) Enoylglutaryl-[acp] methyl ester => Glutaryl-[acp] methyl ester. Enoylglutaryl-[acp] methyl ester + NADPH + H+ <=> Glutaryl-[acp] methyl ester + NADP+ (R10118, EC 1.3.1.10). Catalysed by enoyl-[acyl-carrier protein] reductase I: NMBB_0375.
(6) Glutaryl-[acp] methyl ester => 3-Ketopimeloyl-[acp] methyl ester. Glutaryl-[acp] methyl ester + Malonyl-[acyl-carrier protein] <=> 3-Ketopimeloyl-[acp] methyl ester + CO2 + Acyl-carrier protein (R10119, EC 2.3.1.179). Catalysed by 3-oxoacyl-[acyl-carrier-protein] synthase II: NMBB_0240, NMBB_1955.
(7) 3-Ketopimeloyl-[acp] methyl ester => 3-Hydroxypimeloyl-[acp] methyl ester. 3-Ketopimeloyl-[acp] methyl ester + NADPH + H+ <=> 3-Hydroxypimeloyl-[acp] methyl ester + NADP+ (R10120, EC 1.1.1.100). Catalysed by 3-oxoacyl-[acyl-carrier protein] reductase: NMBB_2191.
(8) 3-Hydroxypimeloyl-[acp] methyl ester => Enoylpimeloyl-[acp] methyl ester. 3-Hydroxypimeloyl-[acp] methyl ester <=> Enoylpimeloyl-[acp] methyl ester + H2O (R10121, EC 4.2.1.59). Catalysed by 3-hydroxyacyl-[acyl-carrier-protein] dehydratase: fabZ.
(9) Enoylpimeloyl-[acp] methyl ester => Pimeloyl-[acyl-carrier protein] methyl ester. Enoylpimeloyl-[acp] methyl ester + NADPH + H+ <=> Pimeloyl-[acyl-carrier protein] methyl ester + NADP+ (R10122, EC 1.3.1.10). Catalysed by enoyl-[acyl-carrier protein] reductase I: NMBB_0375.
(10) Pimeloyl-[acyl-carrier protein] methyl ester => Pimeloyl-[acyl-carrier protein]. Pimeloyl-[acyl-carrier protein] methyl ester + H2O <=> Pimeloyl-[acyl-carrier protein] + Methanol (R09725, EC 3.1.1.85). Catalysed by pimeloyl-[acyl-carrier protein] methyl ester esterase: NMBB_0295; pimeloyl-[acyl-carrier protein] methyl ester esterase: NMBB_0527.

Reaction sequence 2:
(1) Pimeloyl-[acyl-carrier protein] => 8-Amino-7-oxononanoate. Pimeloyl-[acyl-carrier protein] + L-Alanine <=> 8-Amino-7-oxononanoate + Acyl-carrier protein + CO2 (R10124, EC 2.3.1.47). Catalysed by 8-amino-7-oxononanoate synthase: NMBB_0526.
(2) New starting compound: Pimeloyl-CoA => 8-Amino-7-oxononanoate. Pimeloyl-CoA + L-Alanine <=> 8-Amino-7-oxononanoate + CoA + CO2 (R03210, EC 2.3.1.47). Catalysed by 8-amino-7-oxononanoate synthase: NMBB_0526.
(3) 8-Amino-7-oxononanoate => 7,8-Diaminononanoate. S-Adenosyl-L-methionine + 8-Amino-7-oxononanoate <=> S-Adenosyl-4-methylthio-2-oxobutanoate + 7,8-Diaminononanoate (R03231, EC 2.6.1.62). Catalysed by adenosylmethionine---8-amino-7-oxononanoate aminotransferase: NMBB_0828.
(4) 7,8-Diaminononanoate => Dethiobiotin. ATP + 7,8-Diaminononanoate + CO2 <=> ADP + Orthophosphate + Dethiobiotin (R03182, EC 6.3.3.3). Catalysed by dethiobiotin synthetase: NMBB_0829.
(5) Dethiobiotin => Biotin. Dethiobiotin + Sulfur donor + 2 S-Adenosyl-L-methionine + 2 e- + 2 H+ <=> Biotin + 2 L-Methionine + 2 5'-Deoxyadenosine (R01078, EC 2.8.1.6). Catalysed by biotin synthase: NMBB_1272.

Further reactions:
  8-Amino-7-(carboxyamino)nonanoate => Dethiobiotin. 8-Amino-7-(carboxyamino)nonanoate + ATP <=> Dethiobiotin + ADP + Orthophosphate (R12934, EC 6.3.3.3). Catalysed by dethiobiotin synthetase: NMBB_0829.
  Biotin => Biotinyl-5'-AMP. ATP + Biotin <=> Diphosphate + Biotinyl-5'-AMP (R01074, EC 6.3.4.15). Catalysed by biotin---[acetyl-CoA-carboxylase] ligase / type III pantothenate kinase: NMBB_2387.
  Biotinyl-5'-AMP => Holo-[carboxylase]. Biotinyl-5'-AMP + Apo-[carboxylase] <=> AMP + Holo-[carboxylase] (R05145, EC 6.3.4.15). Catalysed by biotin---[acetyl-CoA-carboxylase] ligase / type III pantothenate kinase: NMBB_2387.

This pathway is Biotin metabolism - Neisseria meningitidis alpha710 (serogroup B).
KEGG pathway nmp00780
Class: Metabolism > Metabolism of cofactors and vitamins

Biotin (vitamin H or vitamin B7) is the essential cofactor of biotin-dependent carboxylases, such as pyruvate carboxylase and acetyl-CoA carboxylase. Mammals cannot synthesize biotin, while in bacteria, fungi, and plants it is synthesized from pimelate thioester through different pathways. In E. coli and many organisms, pimelate thioester is derived from malonyl-ACP. The pathway starts with the methylation to malonyl-ACP methyl ester, followed by the fatty acid chain elongation cycle to form pimeloyl-ACP methyl ester, which is then demethylated to form pimeloyl-ACP. Pimeloyl-ACP is converted to biotin through the final four steps in the biotin bicyclic ring assembly, which are conserved among biotin-producing organisms. In B. subtilis, biotin is derived from pimeloyl-ACP formed by oxidative cleavage of long-chain acyl-ACPs. Some bacteria synthesize biotin from pimeloyl-CoA derived from pimelate. Biotin is covalently attached to biotin-dependent carboxylase by biotin protein ligase, also known as holocarboxylase synthase in mammals, to form an active holocarboxylase. After degradation of the biotinylated carboxylase into biocytin, it is further degraded by biotinidase to release free biotin, which is recycled in holocarboxylase synthesis. Biotin is catabolized by beta-oxidation of the valeric acid side chain or oxidation of sulfur in the heterocyclic ring.

Modules complete in this genome:
  Biotin biosynthesis, pimeloyl-ACP/CoA => biotin (M00123)
  Pimeloyl-ACP biosynthesis, BioC-BioH pathway, malonyl-ACP => pimeloyl-ACP (M00572)
